Lactobacillus reuteri strain KLR3006 (Tjmoutinho/Lactobacillus): Anthocyanin biosynthesis
Organism: Limosilactobacillus reuteri
6 reactions and 1 gene.
The model file names no subsystems; reactions are grouped by the subsystem or pathway that their identifiers have in BiGG, VMH, KEGG or MetaCyc, so a group may be only a fragment of its pathway.

- 4-Coumaroyl-CoA + Pelargonin <=> CoA + Pelargonidin 3-O-beta-D-glucoside 5-O-(6-coumaroyl-beta-D-glucoside) in the cytosol. hydroxycinnamoyl-CoA:anthocyanidin 3,5-diglucoside 5-O-glucoside-6'''-O-hydroxycinnamoyltransferase (EC 2.3.1.153), encoded by 1598_._307_._peg_._1489.
- Caffeoyl-CoA + Cyanin <=> CoA + Cyanidin 3-glucoside 5-caffeoylglucoside in the cytosol. hydroxycinnamoyl-CoA:anthocyanidin 3,5-diglucoside 5-O-glucoside-6'''-O-hydroxycinnamoyltransferase (EC 2.3.1.153), encoded by 1598_._307_._peg_._1489.
- Caffeoyl-CoA + Delphin <=> CoA + Delphinidin 3-glucoside 5-caffoyl-glucoside in the cytosol. hydroxycinnamoyl-CoA:anthocyanidin 3,5-diglucoside 5-O-glucoside-6'''-O-hydroxycinnamoyltransferase (EC 2.3.1.153), encoded by 1598_._307_._peg_._1489.
- 4-Coumaroyl-CoA + Delphin <=> CoA + Delphinidin 3-O-beta-D-glucoside 5-O-(6-coumaroyl-beta-D-glucoside) in the cytosol. hydroxycinnamoyl-CoA:anthocyanidin 3,5-diglucoside 5-O-glucoside-6'''-O-hydroxycinnamoyltransferase (EC 2.3.1.153), encoded by 1598_._307_._peg_._1489.
- Caffeoyl-CoA + Pelargonin <=> CoA + Pelargonidin 3-glucoside 5-caffeoylglucoside in the cytosol. hydroxycinnamoyl-CoA:anthocyanidin 3,5-diglucoside 5-O-glucoside-6'''-O-hydroxycinnamoyltransferase (EC 2.3.1.153), encoded by 1598_._307_._peg_._1489.
- 4-Coumaroyl-CoA + Cyanin <=> CoA + Cyanidin 3-O-beta-D-glucoside 5-O-(6-coumaroyl-beta-D-glucoside) in the cytosol. hydroxycinnamoyl-CoA:anthocyanidin 3,5-diglucoside 5-O-glucoside-6'''-O-hydroxycinnamoyltransferase (EC 2.3.1.153), encoded by 1598_._307_._peg_._1489.